A KEGG organism pathway
Organism: Alteromonas sp. 76-1 (Prokaryotes > Bacteria > other Gammaproteobacteria > Alteromonas)
Projected from a reference pathway through KEGG orthologs, so not all of it need apply to this organism.
Only part of this genome's gene assignments is listed here.

Reactions:
2-Polyprenyl-6-methoxyphenol => 2-Methoxy-6-all-trans-polyprenyl-1,4-benzoquinol. 2-Polyprenyl-6-methoxyphenol + Oxygen <=> 2-Methoxy-6-all-trans-polyprenyl-1,4-benzoquinol + H2O (R12658, EC 1.14.13.-). Catalysed by 2-octaprenyl-6-methoxyphenol hydroxylase: ALT761_03126.
2-Polyprenyl-6-methoxyphenol + Oxygen <=> 2-Polyprenyl-6-methoxy-1,4-benzoquinone + H2O (R08773, EC 1.14.13.-). Catalysed by 2-octaprenyl-6-methoxyphenol hydroxylase: ALT761_03126.

Name of this pathway: Ubiquinone and other terpenoid-quinone biosynthesis - Alteromonas sp. 76-1
KEGG pathway alte00130
Class: Metabolism > Metabolism of cofactors and vitamins

Ubiquinone (UQ), also called coenzyme Q, and plastoquinone (PQ) are electron carriers in oxidative phosphorylation and photosynthesis, respectively. The quinoid nucleus of ubiquinone is derived from the shikimate pathway; 4-hydroxybenzoate is directly formed from chorismate in bacteria, while it can be formed from either chorismate or tyrosine in yeast. The following biosynthesis of terpenoid moiety involves reactions of prenylation, decarboxylation, and three hydroxylations alternating with three methylations. The order of these reactions are somewhat different between bacteria and yeast. Phylloquinone (vitamin K1), menaquinone (vitamin K2), and tocopherol (vitamin E) are fat-soluble vitamins. Phylloquinone is a compound present in all photosynthetic plants serving as a cofactor for photosystem I-mediated electron transport. Menaquinone is an obligatory component of the electron-transfer pathway in bacteria.

Modules complete in this genome:
Ubiquinone biosynthesis, prokaryotes, chorismate (+ polyprenyl-PP) => ubiquinol (M00117)
